One subsystem of UTI89 (AuReMe/MeneVal), a genome-scale metabolic model of an organism or community that the file does not name: 4 reactions and 18 genes.

1. fumarate hydratase class II
   (S)-malate <-> H2O + fumarate  (cytosol)
   Genes: (UTI89_C4715) or (UTI89_C1799) or (UTI89_C1800)

2. fumarate reductase 13 kDa hydrophobic protein
   an electron-transfer quinone + succinate <-> an electron-transfer quinol + fumarate  (cytosol)
   Genes: (UTI89_C4753) or (UTI89_C4754) or (UTI89_C0720) or (UTI89_C0719) or (UTI89_C4751) or (UTI89_C4752) or (UTI89_C0718) or (UTI89_C0120) or (UTI89_C0717)

3. malate dehydrogenase
   (S)-malate + NAD+ <-> oxaloacetate + NADH + H+  (cytosol)
   Genes: (UTI89_C3667) or (UTI89_C1697) or (UTI89_C0804) or (UTI89_C4117) or (UTI89_C2490)

4. ATP phosphoenolpyruvate carboxykinase
   oxaloacetate + ATP -> phosphoenolpyruvate + ADP + CO2  (cytosol)
   Genes: UTI89_C3903

Subsystem: superpathway of glyoxylate cycle and fatty acid degradation